Folate metabolism in Mycoplasma hyopneumoniae 7448
Subsystem of AGORA2 Mycoplasma hyopneumoniae 7448, a genome-scale metabolic model of Mycoplasma hyopneumoniae 7448, version 2.01. It holds 5 reactions.
Reactions are grouped by the subsystem they have in other AGORA2 strains.

1. 5-formyltetrahydrofolate cyclo-ligase
   5-Methyltetrahydrofolate + ADP + O2 + hydrogenphosphate → 10-Formyltetrahydrofolate + ATP + 2 Water  (cytoplasm)

2. tetrahydrofolate NADP oxidoreductase, reversed, EC 1.5.1.3
   Folate + proton + 2 Nicotinamide adenine dinucleotide phosphate - reduced → 2 Nicotinamide adenine dinucleotide phosphate + 5,6,7,8-Tetrahydrofolate  (cytoplasm)
   MetaNetX MNXR14707

3. Formate-Tetrahydrofolate Ligase, EC 6.3.2.17
   ATP + Formate + 5,6,7,8-Tetrahydrofolate → 10-Formyltetrahydrofolate + ADP + hydrogenphosphate  (cytoplasm)
   MetaNetX MNXR2319

4. Glycine Cleavage System, EC 2.1.2.10
   Glycine + Nicotinamide adenine dinucleotide + 5,6,7,8-Tetrahydrofolate → Carbon dioxide + 5,10-Methylenetetrahydrofolate + Nicotinamide adenine dinucleotide - reduced + Ammonium  (cytoplasm)
   MetaNetX MNXR83036

5. methylenetetrahydrofolate reductase NADPH2, EC 1.5.1.20
   5-Methyltetrahydrofolate + Nicotinamide adenine dinucleotide phosphate ⇌ 2 proton + 5,10-Methylenetetrahydrofolate + Nicotinamide adenine dinucleotide phosphate - reduced  (cytoplasm)
   MetaNetX MNXR3645